One subsystem of filtered-Reactions.tbl (DriesClose/Validation-PaRMMoSaHN), a genome-scale metabolic model of an organism or community that the file does not name: 71 reactions and 3 genes.

reaction | equation | compartment | EC | gene rule | PMID
Succinyl-CoA:acetyl-CoA C-acyltransferase | CoA + 3-Oxoadipyl-CoA → Acetyl-CoA + Succinyl-CoA | cytosol | 2.3.1.9, 2.3.1.16 | EGBHEG_13825 or EGBHEG_24725 | -
acetyl-CoA:propanoyl-CoA 2-C-acetyltransferase | Acetyl-CoA + Propionyl-CoA ⇌ CoA + 2-Methylacetoacetyl-CoA | cytosol | 2.3.1.9, 2.3.1.16 | EGBHEG_13825 or EGBHEG_24725 | -
butanoyl-CoA:acetyl-CoA C-butanoyltransferase | Acetyl-CoA + Butyryl-CoA ⇌ CoA + 3-Oxohexanoyl-CoA | cytosol | 2.3.1.9, 2.3.1.16 | EGBHEG_13825 or EGBHEG_24725 | -
(S)-Hydroxyhexanoyl-CoA:NAD+ oxidoreductase | NAD + (S)-Hydroxyhexanoyl-CoA ⇌ H+ + NADH + 3-Oxohexanoyl-CoA | cytosol | 1.1.1.35 | EGBHEG_23535 | -
Octanoyl-CoA:acetyl-CoA C-acyltransferase | Acetyl-CoA + Octanoyl-CoA ⇌ CoA + 3-Oxodecanoyl-CoA | cytosol | 2.3.1.9, 2.3.1.16 | EGBHEG_13825 or EGBHEG_24725 | -
(S)-Hydroxydecanoyl-CoA:NAD+ oxidoreductase | NAD + (S)-Hydroxydecanoyl-CoA ⇌ H+ + NADH + 3-Oxodecanoyl-CoA | cytosol | 1.1.1.35 | EGBHEG_23535 | -
myristoyl-CoA:acetylCoA C-myristoyltransferase | Acetyl-CoA + Myristoyl-CoA ⇌ CoA + 3-Oxopalmitoyl-CoA | cytosol | 2.3.1.9, 2.3.1.16 | EGBHEG_13825 or EGBHEG_24725 | -
(S)-3-Hydroxyhexadecanoyl-CoA:NAD+ oxidoreductase | NAD + (S)-3-Hydroxyhexadecanoyl-CoA ⇌ H+ + NADH + 3-Oxopalmitoyl-CoA | cytosol | 1.1.1.35 | EGBHEG_23535 | -
Decanoyl-CoA:acetyl-CoA C-acyltransferase | Acetyl-CoA + Decanoyl-CoA ⇌ CoA + 3-Oxododecanoyl-CoA | cytosol | 2.3.1.9, 2.3.1.16 | EGBHEG_13825 or EGBHEG_24725 | -
(S)-3-Hydroxydodecanoyl-CoA:NAD+ oxidoreductase | NAD + (S)-3-Hydroxydodecanoyl-CoA ⇌ H+ + NADH + 3-Oxododecanoyl-CoA | cytosol | 1.1.1.35 | EGBHEG_23535 | -
Hexanoyl-CoA:acetyl-CoA C-acyltransferase | Acetyl-CoA + Hexanoyl-CoA ⇌ CoA + 3-Oxooctanoyl-CoA | cytosol | 2.3.1.9, 2.3.1.16 | EGBHEG_13825 or EGBHEG_24725 | -
(S)-Hydroxyoctanoyl-CoA:NAD+ oxidoreductase | NAD + (S)-Hydroxyoctanoyl-CoA ⇌ H+ + NADH + 3-Oxooctanoyl-CoA | cytosol | 1.1.1.35 | EGBHEG_23535 | -
rxn03796 | CoA + Benzoyl acetyl-CoA ⇌ H+ + Acetyl-CoA + Benzoyl-CoA | cytosol | 2.3.1.9, 2.3.1.16 | EGBHEG_13825 or EGBHEG_24725 | -
Acyl-CoA:acetyl-CoA C-acyltransferase | Acetyl-CoA + Acyl-CoA ⇌ CoA + 3-Oxoacyl-CoA | cytosol | 2.3.1.9, 2.3.1.16 | EGBHEG_13825 or EGBHEG_24725 | -
(3S)-3-Hydroxyacyl-CoA:NAD+ oxidoreductase | NAD + (S)-3-Hydroxyacyl-CoA ⇌ H+ + NADH + 3-Oxoacyl-CoA | cytosol | 1.1.1.35 | EGBHEG_23535 | -
Lauroyl-CoA:acetyl-CoA C-acyltransferase | Acetyl-CoA + Lauroyl-CoA ⇌ CoA + 3-Oxotetradecanoyl-CoA | cytosol | 2.3.1.9, 2.3.1.16 | EGBHEG_13825 or EGBHEG_24725 | -
(S)-3-Hydroxytetradecanoyl-CoA:NAD+ oxidoreductase | H+ + NADH + 3-Oxotetradecanoyl-CoA → NAD + (S)-3-Hydroxytetradecanoyl-CoA | cytosol | 1.1.1.35 | EGBHEG_23535 | -
rxn07681 | Acetyl-CoA + OPC6-CoA ⇌ CoA + 3-Oxo-OPC8-CoA | cytosol | 2.3.1.9, 2.3.1.16 | EGBHEG_13825 or EGBHEG_24725 | -
rxn07680 | NAD + 3-Hydroxy-OPC8-CoA ⇌ H+ + NADH + 3-Oxo-OPC8-CoA | cytosol | 1.1.1.35 | EGBHEG_23535 | -
rxn07685 | Acetyl-CoA + OPC4-CoA ⇌ CoA + 3-Oxo-OPC6-CoA | cytosol | 2.3.1.9, 2.3.1.16 | EGBHEG_13825 or EGBHEG_24725 | -
rxn07684 | NAD + 3-Hydroxy-OPC6-CoA ⇌ H+ + NADH + 3-Oxo-OPC6-CoA | cytosol | 1.1.1.35 | EGBHEG_23535 | -
rxn07689 | Acetyl-CoA + (+)-7-Isojasmonic acid CoA ⇌ CoA + 3-Oxo-OPC4-CoA | cytosol | 2.3.1.9, 2.3.1.16 | EGBHEG_13825 or EGBHEG_24725 | -
rxn07688 | NAD + 3-Hydroxy-OPC4-CoA ⇌ H+ + NADH + 3-Oxo-OPC4-CoA | cytosol | 1.1.1.35 | EGBHEG_23535 | -
rxn07727 | Acetyl-CoA + (4Z,7Z,10Z,13Z,16Z,19Z)-Docosahexaenoyl-CoA ⇌ CoA + (6Z,9Z,12Z,15Z,18Z,21Z)-3-Oxotetracosahexa-6,9,12,15,18,21-enoyl-CoA | cytosol | 2.3.1.9, 2.3.1.16 | EGBHEG_13825 or EGBHEG_24725 | -
rxn07743 | Acetyl-CoA + (4Z,7Z,10Z,13Z,16Z)-Docosapentaenoyl-CoA ⇌ CoA + (6Z,9Z,12Z,15Z,18Z)-3-Oxotetracosapenta-6,9,12,15,18-enoyl-CoA | cytosol | 2.3.1.9, 2.3.1.16 | EGBHEG_13825 or EGBHEG_24725 | -
7-methyl-3-oxo-6-octenoyl-CoA:acetyl-CoA C-acyltransferase | CoA + 7-Methyl-3-oxo-6-octenoyl-CoA ⇌ Acetyl-CoA + 5-Methylhex-4-enoyl-CoA | cytosol | 2.3.1.9, 2.3.1.16 | EGBHEG_13825 or EGBHEG_24725 | -
3-methylcrotonyl-CoA:acetyl-CoA C-acyltransferase | CoA + 5-Methyl-3-oxo-4-hexenoyl-CoA ⇌ H+ + Acetyl-CoA + Dimethylacryloyl-CoA | cytosol | 2.3.1.9, 2.3.1.16 | EGBHEG_13825 or EGBHEG_24725 | -
Butanoate:CoA ligase (AMP-forming) | ATP + CoA + Butyrate → PPi + H+ + AMP + Butyryl-CoA | cytosol | 6.2.1.3 | - | -
Palmitate:CoA ligase (AMP-forming) | ATP + CoA + Palmitate → PPi + H+ + AMP + Palmitoyl-CoA | cytosol | 6.2.1.3 | - | -
(S)-3-Hydroxybutanoyl-CoA:NAD+ oxidoreductase | NAD + (S)-3-Hydroxybutyryl-CoA ⇌ H+ + NADH + Acetoacetyl-CoA | cytosol | 1.1.1.35 | EGBHEG_23535 | -
3alpha,7alpha,24-trihydroxy-5beta-cholestanoyl-CoA:NAD+ oxidoreductase | NAD + 3alpha,7alpha,24-Trihydroxy-5beta-cholestanoyl-CoA ⇌ H+ + NADH + 3alpha,7alpha-Dihydroxy-5beta-24-oxocholestanoyl-CoA | cytosol | 1.1.1.35 | EGBHEG_23535 | -
acetyl-CoA C-acyltransferase, putative / 3-ketoacyl-CoA thiolase, putative | CoA + 3alpha,7alpha-Dihydroxy-5beta-24-oxocholestanoyl-CoA → Propionyl-CoA + Chenodeoxyglycocholoyl-CoA | cytosol | 2.3.1.9, 2.3.1.16 | EGBHEG_13825 or EGBHEG_24725 | -
3alpha,7alpha,12alpha,24-tetrahydroxy-5beta-cholestanoyl-CoA:NAD+ oxidoreductase | NAD + 3alpha,7alpha,12alpha,24-Tetrahydroxy-5beta-cholestanoyl-CoA ⇌ H+ + NADH + 3alpha,7alpha,12alpha-Trihydroxy-5beta-24-oxocholestanoyl-CoA | cytosol | 1.1.1.35 | EGBHEG_23535 | -
3alpha,7alpha,12alpha,24-tetrahydroxy-5beta-cholestanoyl-CoA:NAD+ oxidoreductase | NAD + (24R,25R)-3alpha,7alpha,12alpha,24-Tetrahydroxy-5beta-cholestan-26- oyl-CoA ⇌ H+ + NADH + 3alpha,7alpha,12alpha-Trihydroxy-5beta-24-oxocholestanoyl-CoA | cytosol | 1.1.1.35 | EGBHEG_23535 | -
(3S)-3-Hydroxyacyl-CoA:NAD+ oxidoreductase | NAD + (Hydroxymethylphenyl)succinyl-CoA ⇌ H+ + NADH + Benzoylsuccinyl-CoA | cytosol | 1.1.1.35 | EGBHEG_23535 | -
(S)-3-hydroxyacyl-CoA:NAD+ oxidoreductase | H+ + NADH + 3-Oxoadipyl-CoA → NAD + (3S)-3-Hydroxyadipyl-CoA | cytosol | 1.1.1.35 | EGBHEG_23535 | -
FACOAL140(ISO) | ATP + CoA + fa1 → PPi + AMP + fa1coa | cytosol | 6.2.1.3 | - | -
FACOAL150(anteiso) | ATP + CoA + fa4 → PPi + AMP + fa4coa | cytosol | 6.2.1.3 | - | -
FACOAL150(ISO) | ATP + CoA + fa3 → PPi + AMP + fa3coa | cytosol | 6.2.1.3 | - | -
FACOAL160(ISO) | ATP + CoA + fa6 → PPi + AMP + fa6coa | cytosol | 6.2.1.3 | - | -
FACOAL170(anteiso) | ATP + CoA + fa12 → PPi + AMP + fa12coa | cytosol | 6.2.1.3 | - | -
FACOAL170(ISO) | ATP + CoA + fa11 → PPi + AMP + fa11coa | cytosol | 6.2.1.3 | - | -
acyl-coenzyme A ligase | ATP + CoA + Myristic acid → PPi + H+ + AMP + Myristoyl-CoA | cytosol | 6.2.1.3 | - | -
3-hydroxy-5-methylhex-4-enoyl-CoA:NAD+ oxidoreductase | NAD + 3-Hydroxy-5-methylhex-4-enoyl-CoA ⇌ H+ + NADH + 5-Methyl-3-oxo-4-hexenoyl-CoA | cytosol | 1.1.1.35 | EGBHEG_23535 | -
fatty-acid-CoA ligase (decanoate transport via vectoral Co-A coupling) | ATP [cytosol] + CoA [cytosol] + H+ [extracellular space] + Decanoate [extracellular space] → PPi [cytosol] + 2 H+ [cytosol] + AMP [cytosol] + Decanoyl-CoA [cytosol] | several | 6.2.1.3 | - | -
fatty-acid-CoA ligase (dodecanoate transport via vectoral Co-A coupling) | ATP [cytosol] + CoA [cytosol] + H+ [extracellular space] + ddca [extracellular space] → PPi [cytosol] + 2 H+ [cytosol] + AMP [cytosol] + Lauroyl-CoA [cytosol] | several | 6.2.1.3 | - | -
fatty-acid-CoA ligase (tetradecanoate transport via vectoral Co-A coupling) | ATP [cytosol] + CoA [cytosol] + H+ [extracellular space] + Myristic acid [extracellular space] → PPi [cytosol] + 2 H+ [cytosol] + AMP [cytosol] + Myristoyl-CoA [cytosol] | several | 6.2.1.3 | - | -
fatty-acid-CoA ligase (tetradecenoate transport via vectoral Co-A coupling) | ATP [cytosol] + CoA [cytosol] + H+ [extracellular space] + tetradecenoate [extracellular space] → PPi [cytosol] + H+ [cytosol] + AMP [cytosol] + Tetradecenoyl-CoA [cytosol] | several | 6.2.1.3 | - | -
fatty-acid-CoA ligase (hexadecanoate transport via vectoral Co-A coupling) | ATP [cytosol] + CoA [cytosol] + H+ [extracellular space] + Palmitate [extracellular space] → PPi [cytosol] + 2 H+ [cytosol] + AMP [cytosol] + Palmitoyl-CoA [cytosol] | several | 6.2.1.3 | - | -
fatty-acid-CoA ligase (hexadecenoate transport via vectoral Co-A coupling) | ATP [cytosol] + CoA [cytosol] + H+ [extracellular space] + hexadecenoate [extracellular space] → PPi [cytosol] + H+ [cytosol] + AMP [cytosol] + Hexadecenoyl-CoA [cytosol] | several | 6.2.1.3 | - | -
fatty-acid-CoA ligase (octadecanoate transport via vectoral Co-A coupling) | ATP [cytosol] + CoA [cytosol] + H+ [extracellular space] + ocdca [extracellular space] → PPi [cytosol] + 2 H+ [cytosol] + AMP [cytosol] + strcoa [cytosol] | several | 6.2.1.3 | - | -
fatty-acid-CoA ligase (octadecenoate transport via vectoral Co-A coupling) | ATP [cytosol] + CoA [cytosol] + H+ [extracellular space] + octadecenoate [extracellular space] → PPi [cytosol] + H+ [cytosol] + AMP [cytosol] + Octadecenoyl-CoA [cytosol] | several | 6.2.1.3 | - | -
fatty-acid-CoA ligase (hexanoate transport via vectoral Co-A coupling) | ATP [cytosol] + CoA [cytosol] + H+ [extracellular space] + Hexanoate [extracellular space] → PPi [cytosol] + 2 H+ [cytosol] + AMP [cytosol] + Hexanoyl-CoA [cytosol] | several | 6.2.1.3 | - | -
fatty-acid-CoA ligase (octanoate transport via vectoral Co-A coupling) | ATP [cytosol] + CoA [cytosol] + H+ [extracellular space] + octanoate [extracellular space] → PPi [cytosol] + 2 H+ [cytosol] + AMP [cytosol] + Octanoyl-CoA [cytosol] | several | 6.2.1.3 | - | -
3-hydroxyacyl-CoA dehydrogenase (3-oxooctadecanoyl-CoA) | NAD + (S)-3-Hydroxyoctadecanoyl-CoA → H+ + NADH + 3-Oxostearoyl-CoA | cytosol | 1.1.1.35 | EGBHEG_23535 | -
3-ketoacyl-CoA thiolase | CoA + 3-Oxostearoyl-CoA → H+ + Acetyl-CoA + Palmitoyl-CoA | cytosol | 2.3.1.9, 2.3.1.16 | EGBHEG_13825 or EGBHEG_24725 | -
octanoyl-CoA ligase | ATP + CoA + octanoate → PPi + H+ + AMP + Octanoyl-CoA | cytosol | 6.2.1.3 | - | -
fatty-acid--CoA ligase (octadecynoate) | ATP + CoA + octadecynoate → PPi + AMP + Octadecynoyl-CoA | cytosol | 6.2.1.3 | - | -
acyl-coenzyme A ligase | ATP + CoA + ocdca → PPi + H+ + AMP + strcoa | cytosol | 6.2.1.3 | - | -
acyl-coenzyme A ligase | ATP + CoA + ddca → PPi + H+ + AMP + Lauroyl-CoA | cytosol | 6.2.1.3 | - | -
fatty-acid--CoA ligase (decanoate), peroxisomal | ATP + CoA + Decanoate → PPi + H+ + AMP + Decanoyl-CoA | cytosol | 6.2.1.3 | - | -
fatty-acid--CoA ligase (Iso-C16:1) | ATP + CoA + Fatty acid (Iso-C16:1) ⇌ PPi + H+ + AMP + Iso-C16:1 CoA | cytosol | 6.2.1.3 | - | -
fatty-acid--CoA ligase (anteiso-C17:1) | ATP + CoA + Fatty acid (Anteiso-C17:1) ⇌ PPi + H+ + AMP + Anteiso-C17:1 CoA | cytosol | 6.2.1.3 | - | -
fatty-acid--CoA ligase (Iso-C17:1) | ATP + CoA + Fatty acid (Iso-C17:1) ⇌ PPi + H+ + AMP + Iso-C17:1 CoA | cytosol | 6.2.1.3 | - | -
fatty-acid--CoA ligase (Iso-C14:0) | ATP + CoA + fa1 → PPi + AMP + Iso-C14:0 CoA | cytosol | 6.2.1.3 | - | -
fatty-acid--CoA ligase (anteiso-C15:0) | ATP + CoA + fa4 → PPi + AMP + Anteiso-C15:0 CoA | cytosol | 6.2.1.3 | - | -
fatty-acid--CoA ligase (Iso-C15:0) | ATP + CoA + fa3 → PPi + AMP + Iso-C15:0 CoA | cytosol | 6.2.1.3 | - | -
fatty-acid--CoA ligase (Iso-C16:0) | ATP + CoA + fa6 → PPi + AMP + Iso-C16:0 CoA | cytosol | 6.2.1.3 | - | -
fatty-acid--CoA ligase (Iso-C17:0) | ATP + CoA + fa11 → PPi + AMP + Iso-C17:0 CoA | cytosol | 6.2.1.3 | - | -
acyl coa transferase (c18:1(c9)) | ATP + CoA + Oleate → PPi + H+ + AMP + cis-octadec-9-enoyl-coa | cytosol | 6.2.1.3 | - | -
3-Hydroxy-2-methylpropanoate:NAD+ oxidoreductase | NAD + (2R)-3-hydroxy-2-methylpropanoate ⇌ H+ + NADH + (2S)-2-methyl-3-oxopropanoate | cytosol | 1.1.1.35 | EGBHEG_23535 | -

Subsystem: fatty acid salvage